glutathione-mediated detoxification I in an organism or community that the file does not name
Subsystem of bsubtilis (hollowjellyfish0405/GEM-Analysis-gapseq-AlphaGEM-Zebrafish), a genome-scale metabolic model of an organism or community that the file does not name. It holds 10 reactions and 7 genes.

reaction | equation | compartment | EC | gene rule | PMID
rxn00350_c0: glutathione gamma-glutamylaminopeptidase | H2O + GSH => L-Glutamate + Cys-Gly | cytosol | 3.4.19.13 | sp_O05218_O05218 or sp_P54422_P54422 | -
rxn00566_c0: L-Cysteine hydrogen-sulfide-lyase (deaminating; pyruvate-forming) | H2O + L-Cysteine => H+ + Pyruvate + NH3 + H2S | cytosol | 4.4.1.1, 4.2.1.15 | sp_O05394_O05394 or sp_O31631_O31631 or sp_O31632_O31632 or sp_Q08432_Q08432 | -
rxn01735_c0: L-Cystine L-Cysteine-lyase (deaminating) | H2O + L-Cystine <=> Pyruvate + NH3 + Thiocysteine | cytosol | 4.4.1.1, 4.2.1.15 | sp_O05394_O05394 or sp_O31631_O31631 or sp_O31632_O31632 or sp_Q08432_Q08432 | -
rxn00950_c0: Cystathionine L-homocysteine-lyase (deaminating) | H2O + Cystathionine => Pyruvate + NH3 + Homocysteine | cytosol | 4.4.1.13, 4.4.1.6, 4.4.1.8 | sp_O05394_O05394 or sp_O31631_O31631 or sp_O31632_O31632 or sp_Q08432_Q08432 | -
rxn03379_c0: Selenocystathionine L-homocysteine-lyase (deaminating) | H2O + Selenocystathionine => Pyruvate + NH3 + Selenohomocysteine | cytosol | 4.4.1.13, 4.4.1.6, 4.4.1.8 | sp_O05394_O05394 or sp_O31631_O31631 or sp_O31632_O31632 or sp_Q08432_Q08432 | -
rxn06282_c0: S-Alkyl-L-cysteine alkylthiol-lyase (deaminating) | H2O + H+ + S-Alkyl-L-cysteine => Pyruvate + NH3 + Alkyl thiol | cytosol | 4.4.1.13, 4.4.1.6, 4.4.1.8 | sp_O05394_O05394 or sp_O31631_O31631 or sp_O31632_O31632 or sp_Q08432_Q08432 | -
rxn06404_c0: RS-CH2-CH(NH3+)COO- thiol-lyase (deaminating) | H2O + H+ + S-Aryl-L-cysteine => Pyruvate + NH3 + RSH | cytosol | 4.4.1.13, 4.4.1.6, 4.4.1.8 | sp_O05394_O05394 or sp_O31631_O31631 or sp_O31632_O31632 or sp_Q08432_Q08432 | -
rxn06626_c0: Acetyl-CoA:S-substituted L-cysteine N-acetyltransferase | Acetyl-CoA + R-S-Alanine => CoA + Mercapturic acid | cytosol | 2.3.1.80 | sp_O34350_O34350 | -
rxn06824_c0: Acetyl-CoA:S-substituted L-cysteine N-acetyltransferase | Acetyl-CoA + R-S-Alanine => CoA + Mercapturonate | cytosol | 2.3.1.80 | sp_O34350_O34350 | -
rxn15166_c0: L-cystathionine L-homocysteine-lyase (deaminating; pyruvate-forming) | H2O + (2R)-2-azaniumyl-4-{[(2R)-2-azaniumyl-2-carboxylatoethyl]sulfanyl}butanoate => Pyruvate + NH3 + Homocysteine | cytosol | 4.4.1.13, 4.4.1.6, 4.4.1.8 | sp_O05394_O05394 or sp_O31631_O31631 or sp_O31632_O31632 or sp_Q08432_Q08432 | -